One subsystem of Mus musculus (SchroederLabWSU/ecMMU1868-TPS), a genome-scale metabolic model of Mus musculus: 10 reactions and 8 genes.

1. Acyl-CoA dehydrogenase (butanoyl-CoA), mitochondrial, EC 1.3.3.6, 1.3.8.1, 1.3.8.7, 1.3.99.-, 1.3.99.3
   Butanoyl Coenzyme A + FAD → Crotonoyl Coenzyme A + FADH2  (mitochondrion)
   Genes: Acadsb

2. 3-hydroxybutyryl-CoA dehydratase, mitochondrial, EC 4.2.1.55
   Crotonoyl Coenzyme A + H2O → (R)-3-Hydroxybutanoyl Coenzyme A  (mitochondrion)
   Genes: Echdc2

3. 3-hydroxybutyryl-CoA dehydratase, mitochondrial (reversible), EC 4.2.1.55
   (R)-3-Hydroxybutanoyl Coenzyme A → Crotonoyl Coenzyme A + H2O  (mitochondrion)
   Genes: Echdc2

4. Acyl-CoA dehydrogenase (butanoyl-CoA), mitochondrial, EC 1.3.3.6, 1.3.8.1, 1.3.8.7, 1.3.99.-, 1.3.99.3
   Butanoyl Coenzyme A + FAD → Crotonoyl Coenzyme A + FADH2  (mitochondrion)
   Genes: Acads

5. Acyl-CoA dehydrogenase (butanoyl-CoA), mitochondrial, EC 1.3.3.6, 1.3.8.1, 1.3.8.7, 1.3.99.-, 1.3.99.3
   Butanoyl Coenzyme A + FAD → Crotonoyl Coenzyme A + FADH2  (mitochondrion)
   Genes: Acadm

6. Acyl-CoA dehydrogenase (butanoyl-CoA), mitochondrial, EC 1.3.3.6, 1.3.8.1, 1.3.8.7, 1.3.99.-, 1.3.99.3
   Butanoyl Coenzyme A + FAD → Crotonoyl Coenzyme A + FADH2  (mitochondrion)
   Genes: Acad11

7. Acyl-CoA dehydrogenase (butanoyl-CoA), mitochondrial, EC 1.3.3.6, 1.3.8.1, 1.3.8.7, 1.3.99.-, 1.3.99.3
   Butanoyl Coenzyme A + FAD → Crotonoyl Coenzyme A + FADH2  (mitochondrion)
   Genes: Acad8

8. Acyl-CoA dehydrogenase (butanoyl-CoA), mitochondrial, EC 1.3.3.6, 1.3.8.1, 1.3.8.7, 1.3.99.-, 1.3.99.3
   Butanoyl Coenzyme A + FAD → Crotonoyl Coenzyme A + FADH2  (mitochondrion)
   Genes: Acad9

9. 3-Hydroxybutanoate:NAD+ oxidoreductase, mitochondria, EC 1.1.1.30
   (R)-3-Hydroxybutyrate + NAD+ → Acetoacetate + H+ + NADH  (mitochondrion)
   Genes: Bdh1

10. 3-Hydroxybutanoate:NAD+ oxidoreductase, mitochondria (reversible), EC 1.1.1.30
   Acetoacetate + H+ + NADH → (R)-3-Hydroxybutyrate + NAD+  (mitochondrion)
   Genes: Bdh1

Subsystem: Butanoate metabolism